One subsystem of SRR9220478.asm1 (Gibbons-Lab/2021_microbiome_course_data), a genome-scale metabolic model of an organism or community that the file does not name: 4 reactions and 1 gene.
The model file names no subsystems; reactions are grouped by the subsystem or pathway that their identifiers have in BiGG, VMH, KEGG or MetaCyc, so a group may be only a fragment of its pathway.

- Betaine aldehyde + H2O + NADP+ => Glycine betaine + 2 H+ + NADPH in the cytosol. Betaine-aldehyde dehydrogenase (EC 1.2.1.8), encoded by k141_14_20.
- Glycine betaine + H2O + O2 => N,N-Dimethylglycine + Formaldehyde + Hydrogen peroxide in the cytosol. Glycine betaine demethylase, no gene assigned.
- N,N-Dimethylglycine + H2O + NAD+ <=> Formaldehyde + H+ + NADH + Sarcosine in the cytosol. Dimethylglycine dehydrogenase, no gene assigned.
- Gamma-glutamyl-gamma-butyraldehyde + H2O + NAD+ <=> Gamma-glutamyl-gamma aminobutyric acid + 2 H+ + NADH in the cytosol. Gamma glutamyl gamma aminobutyric acid dehydrogenase, no gene assigned.

Subsystem: Alternate Carbon and Nitrogen source, Amines and Polyamines Metabolism